# Cardiolipin Biosynthesis CL(18:1(8Z)/18:1(8Z)/18:2(9Z,12Z)/16:0) (SMP0213814)

Organism: Homo sapiens
Category: Metabolite Pathway / Metabolic

## Summary
Cardiolipin (CL) is an important component of the inner mitochondrial membrane where it constitutes about 20% of the total lipid composition. It is essential for the optimal function of numerous enzymes that are involved in mitochondrial energy metabolism (Wikipedia). Cardiolipin biosynthesis occurs mainly in the mitochondria, but there also exists an alternative synthesis route for CDP-diacylglycerol that takes place in the endoplasmic reticulum. This second route may supplement this pathway. All membrane-localized enzymes are coloured dark green in the image. First, dihydroxyacetone phosphate (or glycerone phosphate) from glycolysis is used by the cytosolic enzyme glycerol-3-phosphate dehydrogenase [NAD(+)] to synthesize sn-glycerol 3-phosphate. Second, the mitochondrial outer membrane enzyme glycerol-3-phosphate acyltransferase esterifies an acyl-group to the sn-1 position of sn-glycerol 3-phosphate to form 1-acyl-sn-glycerol 3-phosphate (lysophosphatidic acid or LPA). Third, the enzyme 1-acyl-sn-glycerol-3-phosphate acyltransferase converts LPA into phosphatidic acid (PA or 1,2-diacyl-sn-glycerol 3-phosphate) by esterifying an acyl-group to the sn-2 position of the glycerol backbone. PA is then transferred to the inner mitochondrial membrane to continue cardiolipin synthesis. Fourth, magnesium-dependent phosphatidate cytidylyltransferase catalyzes the conversion of PA into CDP-diacylglycerol. Fifth, CDP-diacylglycerol--glycerol-3-phosphate 3-phosphatidyltransferase synthesizes phosphatidylglycerophosphate (PGP). Sixth, phosphatidylglycerophosphatase and protein-tyrosine phosphatase dephosphorylates PGP to form phosphatidylglycerol (PG). Last, cardiolipin synthase catalyzes the synthesis of cardiolipin by transferring a phosphatidyl group from a second CDP-diacylglycerol to PG. It requires a divalent metal cation cofactor.

## References
PMID 16678169, PMID 21173190, PMID 22409430, PMID 16460752, PMID 24549054, PMID 7772607, PMID 14702039, PMID 17974005